One subsystem of 2014_09_17_deadends (marichards/methanococcus), a genome-scale metabolic model of an organism or community that the file does not name: 5 reactions and 5 genes.
The model file names no subsystems; reactions are grouped by the subsystem or pathway that their identifiers have in BiGG, VMH, KEGG or MetaCyc, so a group may be only a fragment of its pathway.

1. Isocitrate:NADP+ oxidoreductase (decarboxylating), EC 1.1.1.42
   NADP + D-threo-Isocitrate ⇌ CO2 + NADPH + 2-oxoglutarate  (cytosol)
   Genes: mmp0880

2. membrane alanyl aminopeptidase, EC 3.4.11.1, 3.4.11.2, 3.4.11.23
   H2O + Cys-Gly ⇌ Glycine + L-Cysteine  (cytosol)
   Genes: mmp1204 or mmp1444

3. gamma-L-Glutamyl-L-cysteine:glycine ligase (ADP-forming), EC 6.3.2.3
   ATP + Glycine + gamma-Glutamylcysteine → H + Phosphate + ADP + GSH  (cytosol)
   Genes: mmp1600

4. glutathione hydralase (periplasmic), EC 2.3.2.2, 3.4.19.13
   H2O + GSH → L-Glutamate + Cys-Gly  (cytosol)
   Genes: unknown gene

5. L-Glutamate:L-cysteine gamma-ligase (ADP-forming), EC 6.3.2.2
   ATP + L-Glutamate + L-Cysteine → H + Phosphate + ADP + gamma-Glutamylcysteine  (cytosol)
   Genes: mmp0437

Subsystem: Glutathione metabolism